# Exopolysaccharide biosynthesis - Maribacter sp. MJ134
KEGG pathway mare00543
Organism: Maribacter sp. MJ134 (Prokaryotes > Bacteria > Bacteroidota > Maribacter)
Derived from the reference map by orthology, which does not show that the pathway is active here.
Only part of this genome's gene assignments is listed here.
Class: Metabolism > Glycan biosynthesis and metabolism

Extracellular polysaccharides or exopolysaccharides (EPS) are diverse macromolecules synthesized by microorganisms and secreted into the surrounding environment. Major parts of biofilms for bacterial communities are formed by exopolysaccharides, such as colonic acid, alginate, Psl polysaccharide, poly-N-acetyl-glucosamine and vibrio polysaccharide. Other examples of EPSs include amylovoran and stewartan in plant-pathogenic bacteria, as well as industrially used xanthan.

Genes:
EJ994_04835: serine acetyltransferase [K00640; EC 2.3.1.30]
EJ994_06470: serine acetyltransferase [K00640; EC 2.3.1.30]
EJ994_13080: hypothetical protein [K12582; EC 2.4.1.325]
EJ994_06595: MBOAT family protein [K19294]
